One subsystem of 418136.12 (emmamglass/Bacterial_Pathogens_GENRE_Database), a genome-scale metabolic model of Francisella tularensis subsp. tularensis WY96-3418: 10 reactions and 9 genes.
The model file names no subsystems; reactions are grouped by the subsystem or pathway that their identifiers have in BiGG, VMH, KEGG or MetaCyc, so a group may be only a fragment of its pathway.
The model names genes by KEGG entries, such as phc:BBI08_12110. These are probably homologs, not this organism's own genes.

1. 5-amino-6-(5-phosphoribitylamino)uracil phosphatase, EC 3.1.3.-, 3.1.3.104
   5-Amino-6--5-phosphoribitylaminouracil + H2O → 4--1-D-Ribitylamino-5-aminouracil + Phosphate  (cytosol)
   Genes: phc:BBI08_12110

2. 5-amino-6-(D-ribitylamino)uracil butanedionetransferase, EC 2.5.1.78
   4--1-D-Ribitylamino-5-aminouracil + 3-4-dihydroxy-2-butanone4-phosphate → 6-7-Dimethyl-8--1-D-ribityllumazine + 2 H2O + Phosphate + H+  (cytosol)
   Genes: ftu:FTT_1674

3. 6,7-Dimethyl-8-(1-D-ribityl)lumazine:6,7-dimethyl-8-(1-D-ribityl), EC 2.5.1.9
   H+ + 2 6-7-Dimethyl-8--1-D-ribityllumazine → Riboflavin + 4--1-D-Ribitylamino-5-aminouracil  (cytosol)
   Genes: ftu:FTT_1672

4. ATP:riboflavin 5'-phosphotransferase, EC 2.7.1.26
   ATP + Riboflavin ⇌ ADP + FMN  (cytosol)
   Genes: ftw:FTW_1263 or sbr:SY1_23010

5. Fmn Hydrolase, EC 3.1.3.-, 3.1.3.102, 3.1.3.2
   FMN + H2O → Phosphate + Riboflavin + H+  (cytosol)
   Genes: fcf:FNFX1_0029 or fad:CDH04_01430

6. ATP:FMN adenylyltransferase, EC 2.7.7.2
   ATP + FMN → PPi + FAD  (cytosol)
   Genes: ftw:FTW_1263 or sbr:SY1_23010

7. 5-Amino-6-(5-Phosphoribitylamino)Uracil:Nadp+ 1'-Oxidoreductase, EC 1.1.1.193
   NADP + 5-Amino-6--5-phosphoribitylaminouracil ⇌ NADPH + H+ + 5-Amino-6--5-phosphoribosylaminouracil  (cytosol)
   Genes: ftu:FTT_1671

8. 3,4-Dihydroxy-2-butanone 4-phosphate synthase, EC 4.1.99.12
   D-Ribulose5-phosphate → 3-4-dihydroxy-2-butanone4-phosphate + Formate + H+  (cytosol)
   Genes: ftw:FTW_1944

9. GTP 7,8-8,9-dihydrolase (diphosphate-forming), EC 3.5.4.25
   3 H2O + GTP → PPi + Formate + 3 H+ + 2,5-Diamino-6-(5'-phosphoribosylamino)-4-pyrimidineone  (cytosol)
   Genes: ftw:FTW_1944

10. 2,5-Diamino-6-hydroxy-4-(5-phosphoribosylamino)-pyrimidine 2-aminohydrolase, EC 3.5.4.26
   2,5-Diamino-6-(5'-phosphoribosylamino)-4-pyrimidineone + H2O + H+ → 5-Amino-6--5-phosphoribosylaminouracil + NH3  (cytosol)
   Genes: ftu:FTT_1671

Genes: fcf:FNFX1_0029, fad:CDH04_01430, phc:BBI08_12110, ftu:FTT_1671, ftw:FTW_1263, sbr:SY1_23010, ftw:FTW_1944, ftu:FTT_1674, ftu:FTT_1672

Subsystem: Riboflavin metabolism